AGORA2 Cutibacterium acnes HL020PA1: Cholesterol metabolism
Organism: Cutibacterium acnes HL020PA1
4 reactions and 3 genes.

- Dimethylallyl diphosphate + Isopentenyl diphosphate => Geranyl diphosphate + Diphosphate in the cytosol. Dimethylallyltranstransferase (EC 2.5.1.1), encoded by HMPREF9563_RS01915 and unknown genes. Rhea 22411; KEGG R01658; MetaNetX MNXR97512.
- Geranyl diphosphate + Isopentenyl diphosphate => Farnesyl diphosphate + Diphosphate in the cytosol. Geranyltranstransferase (EC 2.5.1.10), encoded by HMPREF9563_RS05145 or unknown genes and HMPREF9563_RS01915). Rhea 19364; KEGG R02003; MetaNetX MNXR99634.
- Farnesyl diphosphate + Isopentenyl diphosphate => 2-trans,6-trans,10-trans-geranylgeranyl diphosphate(3-) + Diphosphate in the cytosol. Farnesyltranstransferase (EC 2.5.1.29), encoded by HMPREF9563_RS05145 or HMPREF9563_RS01915. MetaNetX MNXR55435.
- proton + Nicotinamide adenine dinucleotide - reduced + O2 + squalene => (S)-2,3-epoxysqualene + Water + Nicotinamide adenine dinucleotide in the cytosol. Squalene epoxidase (nad[c]), encoded by WP_002516078.1. MetaNetX MNXR4898.

Genes: HMPREF9563_RS01915, HMPREF9563_RS05145, WP_002516078.1